TBepi3475_SEED_model (joshamilton/Hamilton_acI_2017): Exchange and demand reactions
Organism: an organism or community that the file does not name
51 reactions.

Boundary reactions, extracellular_0, both ways: met-L-ala-L; L-Valine; Ala-Leu; Gly-Cys; Vitamin B12; Gly-Tyr; Sulfate; Spermidine; Glycerol-3-phosphate; K+; Cys-Gly; ala-L-glu-L; gly-asp-L; H2S2O3; Ala-His; Gly-Leu; ala-L-asp-L; Glycerol; Ala-Gln; L-Isoleucine; NH3; L-Leucine; HYXN; Fe2+; Cl-; BIOT; gly-glu-L; Mn2+; Gly-Gln; gly-asn-L; Cytosine; Ni2+; L-alanylglycine; Cbl; Thiamin; Gly-Met; Uracil; Xylose; Gly-Phe; Urea; Putrescine; Vitamin B12r; ala-L-Thr-L; gly-pro-L; Allantoin; Mg; fe3; H2O; CO2; O2.

Boundary reactions, cytosol_0, both ways: Biomass.